putrescine degradation II in an organism or community that the file does not name
Subsystem of GCA_000828055.2 (dienerlab/2026_strain_course), a genome-scale metabolic model of an organism or community that the file does not name. It holds 4 reactions and 18 genes.

1. glutamate putrescine ligase, EC 6.3.1.11
   ATP + L-Glutamate + Putrescine -> Phosphate + H+ + ADP + gamma-L-Glutamylputrescine  (cytosol)
   Genes: CP010523_2_3355

2. rxn05124, EC 1.4.3.-, 1.4.3.M3
   H2O + O2 + gamma-L-Glutamylputrescine -> NH3 + H2O2 + gamma-glutamyl-gamma-butyraldehyde  (cytosol)
   Genes: CP010523_2_3359 or CP010523_2_3838

3. gamma-glutamyl-gamma aminobutyric acid dehydrogenase, EC 1.2.1.99
   H2O + NADP + gamma-glutamyl-gamma-butyraldehyde -> 2 H+ + NADPH + gamma-Glutamyl-GABA  (cytosol)
   Genes: CP010523_2_1108 or CP010523_2_1277 or CP010523_2_2298 or CP010523_2_2304 or CP010523_2_2598 or CP010523_2_2751 or CP010523_2_2806 or CP010523_2_3358 or CP010523_2_3364 or CP010523_2_3783 or CP010523_2_3837 or CP010523_2_4123 or CP010523_2_4450 or CP010523_2_4470

4. 4-(Glutamylamino)butanoate amidohydrolase, EC 3.5.1.94
   H2O + gamma-Glutamyl-GABA <-> L-Glutamate + GABA  (cytosol)
   Genes: CP010523_2_3356